JX_bin_15_pep (JianfengLiu1/Biohydrogen_GEMs_iMeta): Amino Acid Metabolism
Organism: an organism or community that the file does not name
20 reactions and 8 genes.
The model file names no subsystems; reactions are grouped by the subsystem or pathway that their identifiers have in BiGG, VMH, KEGG or MetaCyc, so a group may be only a fragment of its pathway.

1. 2-Acetolactate methylmutase (2ACLMM)
   (S)-2-Acetolactate -> 2-Oxo-3-hydroxyisovalerate  (cytosol)
   Genes: JX_bin_15_GM000378

2. (R)-2,3-Dihydroxy-3-methylbutanoate:NADP+ oxidoreductase (KARA4)
   (R)-2,3-Dihydroxy-3-methylbutanoate + NADP+ <-> 2-Oxo-3-hydroxyisovalerate + H+ + NADPH  (cytosol)
   Genes: JX_bin_15_GM000378

3. O3-Acetyl-L-serine acetate-lyase (adding hydrogen sulfide) (ACSERHS)
   O-Acetyl-L-serine + Reduced thioredoxin + Thiosulfate -> Acetate + L-Cysteine + Sulfite + Oxidized thioredoxin + H+  (cytosol)
   Genes: JX_bin_15_GM001182

4. Gly-Cys aminopeptidase (GLYCYSAP)
   Gly-Cys + H2O <-> L-Cysteine + Glycine + H+  (cytosol)
   Genes: JX_bin_15_GM000588

5. Aminopeptidase (AMPEP10)
   Gly asp L + H2O <-> L-Aspartate + Glycine  (cytosol)
   Genes: JX_bin_15_GM000588

6. Aminopeptidase (AMPEP13)
   Ala L asp L + H2O <-> L-Alanine + L-Aspartate  (cytosol)
   Genes: JX_bin_15_GM000588

7. Aminopeptidase (AMPEP12)
   Ala-Gln + H2O <-> L-Alanine + L-Glutamine  (cytosol)
   Genes: JX_bin_15_GM000588

8. Aminopeptidase (AMPEP14)
   H2O + H+ + Met L ala L C8H16N2O3S <-> L-Alanine + L-Methionine  (cytosol)
   Genes: JX_bin_15_GM000588

9. Aminopeptidase (AMPEP5)
   Ala L glu L + H2O <-> L-Alanine + L-Glutamate  (cytosol)
   Genes: JX_bin_15_GM000588

10. Ornithine transacetylase (ORNTAC), EC 2.3.1.35
   N2-Acetyl-L-ornithine + L-Glutamate <-> N-Acetyl-L-glutamate + Ornithine  (cytosol)
   Genes: JX_bin_15_GM000724

11. Ornithine carbamoyltransferase (OCBT_2)
   Carbamoyl phosphate + Ornithine <-> L-Citrulline + H+ + Phosphate  (cytosol)
   Genes: JX_bin_15_GM000883

12. Aminopeptidase (AMPEP9)
   Gly-Met + H2O <-> Glycine + L-Methionine  (cytosol)
   Genes: JX_bin_15_GM000588

13. Gly-Phe aminopeptidase (GLYPHEAP)
   Gly-Phe + H2O <-> Glycine + L-Phenylalanine + H+  (cytosol)
   Genes: JX_bin_15_GM000588

14. Gly-Try aminopeptidase (GLYTYRAP)
   Gly-Tyr + H2O <-> Glycine + L-Tyrosine + H+  (cytosol)
   Genes: JX_bin_15_GM000588

15. Carbamoyl-phosphate synthase (glutamine-hydrolysing) (CBPS_1)
   2 ATP + L-Glutamine + H2O + Bicarbonate -> 2 ADP + Carbamoyl phosphate + L-Glutamate + 2 H+ + Phosphate  (cytosol)
   Genes: JX_bin_15_GM000884 and JX_bin_15_GM000885

16. Aminopeptidase (AMPEP15)
   H2O + Proline-histidine-glutamine tripeptide -> L-Glutamate + L-Histidine + L-Proline  (cytosol)
   Genes: JX_bin_15_GM000588

17. Aminopeptidase (AMPEP17)
   Glycine-glycine-glutamine tripeptide + H2O -> L-Glutamine + 2 Glycine  (cytosol)
   Genes: JX_bin_15_GM000588

18. 3-deoxy-D-arabino-heptulosonate 7-phosphate synthetase (DDPA_1)
   D-Erythrose 4-phosphate + H2O + Phosphoenolpyruvate -> 2-Dehydro-3-deoxy-D-arabino-heptonate 7-phosphate + Phosphate  (cytosol)

19. 5-methyltetrahydropteroyltriglutamate methyltransferase (MHPGLUT2)
   S-Adenosyl-L-homocysteine + H+ + 5 Methyltetrahydropteroyltri L glutamate C25H36N8O12 <-> S-Adenosyl-L-methionine + Tetrahydropteroyltri L glutamate C24H34N8O12  (cytosol)

20. Phospho-threonine phosphatase (PTHRP)
   H2O + L-Threonine O-3-phosphate <-> Phosphate + L-Threonine  (cytosol)
   Genes: JX_bin_15_GM001233

Genes: JX_bin_15_GM000378, JX_bin_15_GM001182, JX_bin_15_GM000588, JX_bin_15_GM000884, JX_bin_15_GM000885, JX_bin_15_GM000883, JX_bin_15_GM000724, JX_bin_15_GM001233